One subsystem of EMBL GEMs Blautia hydrogenotrophica DSM 10507, a genome-scale metabolic model of Blautia hydrogenotrophica DSM 10507: 17 reactions and 14 genes.
The model file names no subsystems; reactions are grouped by the subsystem or pathway that their identifiers have in BiGG, VMH, KEGG or MetaCyc, so a group may be only a fragment of its pathway.

1. Acetolactate synthase, EC 2.2.1.6
   H+ + 2 Pyruvate -> (S)-2-Acetolactate + CO2  (cytosol)
   Genes: ilvB [WP_005946162_1] or (ilvB [WP_005946162_1] and ilvN [WP_005948443_1]) or (ilvB [WP_005946162_1] and BLHYD_RS03685 [WP_005949645_1])

2. Ketol-acid reductoisomerase (2,3-dihydroxy-3-methylbutanoate), EC 1.1.1.86
   (R)-2,3-Dihydroxy-3-methylbutanoate + Nicotinamide adenine dinucleotide phosphate <-> (S)-2-Acetolactate + H+ + Nicotinamide adenine dinucleotide phosphate - reduced  (cytosol)
   Genes: ilvC [WP_005948445_1]

3. Dihydroxy-acid dehydratase (2,3-dihydroxy-3-methylbutanoate), EC 4.2.1.9
   (R)-2,3-Dihydroxy-3-methylbutanoate -> 3-Methyl-2-oxobutanoate + H2O  (cytosol)
   Genes: ilvD [WP_005946164_1] or WP_081447149.1

4. 2-isopropylmalate synthase, EC 2.3.3.13
   3-Methyl-2-oxobutanoate + Acetyl-CoA + H2O -> 3-Carboxy-3-hydroxy-4-methylpentanoate + Coenzyme A + H+  (cytosol)
   Genes: WP_040350577.1

5. 2-isopropylmalate hydratase, EC 4.2.1.33
   2-Isopropylmaleate + H2O <-> 3-Carboxy-3-hydroxy-4-methylpentanoate  (cytosol)
   Genes: leuC [WP_005948451_1] and leuD [WP_005948453_1]

6. Valine dehydrogenase, EC 1.4.1.23, 1.4.1.9
   H2O + Nicotinamide adenine dinucleotide + L-Valine <-> 3-Methyl-2-oxobutanoate + H+ + Nicotinamide adenine dinucleotide - reduced + Ammonium  (cytosol)
   Genes: WP_005947909.1

7. Valine transaminase, EC 2.6.1.6
   2-Oxoglutarate + L-Valine <-> 3-Methyl-2-oxobutanoate + L-Glutamate  (cytosol)
   Genes: BLHYD_RS08670 [WP_005945836_1] or BLHYD_RS02610 [WP_005947382_1]

8. Isoleucine transaminase, EC 2.6.1.42
   2-Oxoglutarate + L-Isoleucine <-> (S)-3-Methyl-2-oxopentanoate + L-Glutamate  (cytosol)
   Genes: BLHYD_RS08670 [WP_005945836_1] or BLHYD_RS02610 [WP_005947382_1]

9. Leucine transaminase, EC 2.6.1.67
   2-Oxoglutarate + L-Leucine <-> 4-Methyl-2-oxopentanoate + L-Glutamate  (cytosol)
   Genes: BLHYD_RS08670 [WP_005945836_1] or BLHYD_RS02610 [WP_005947382_1]

10. L leucine dehydrogenase, EC 1.4.1.9
   H2O + L-Leucine + Nicotinamide adenine dinucleotide <-> 4-Methyl-2-oxopentanoate + H+ + Nicotinamide adenine dinucleotide - reduced + Ammonium  (cytosol)
   Genes: WP_005947909.1

11. 3-isopropylmalate dehydrogenase, EC 1.1.1.85
   3-Carboxy-2-hydroxy-4-methylpentanoate + Nicotinamide adenine dinucleotide -> 3-Carboxy-4-methyl-2-oxopentanoate + H+ + Nicotinamide adenine dinucleotide - reduced  (cytosol)
   Genes: leuB [WP_005946166_1]

12. 2-Oxo-4-methyl-3-carboxypentanoate decarboxylation, EC 1.1.1.85
   3-Carboxy-4-methyl-2-oxopentanoate + H+ -> 4-Methyl-2-oxopentanoate + CO2  (cytosol)
   Genes: leuB [WP_005946166_1] (can also be spontaneous)

13. 3-isopropylmalate dehydratase, EC 4.2.1.33
   3-Carboxy-2-hydroxy-4-methylpentanoate <-> 2-Isopropylmaleate + H2O  (cytosol)
   Genes: leuC [WP_005948451_1] and leuD [WP_005948453_1]

14. L-threonine deaminase, EC 4.3.1.19
   L-Threonine -> 2-Oxobutanoate + Ammonium  (cytosol)
   Genes: ilvA [WP_005945202_1]

15. 2-aceto-2-hydroxybutanoate synthase, EC 2.2.1.6
   2-Oxobutanoate + H+ + Pyruvate -> (S)-2-Aceto-2-hydroxybutanoate + CO2  (cytosol)
   Genes: (ilvB [WP_005946162_1] and ilvN [WP_005948443_1]) or (ilvB [WP_005946162_1] and BLHYD_RS03685 [WP_005949645_1])

16. Ketol-acid reductoisomerase (2-Acetolactate), EC 1.1.1.86
   (S)-2-Aceto-2-hydroxybutanoate + H+ + Nicotinamide adenine dinucleotide phosphate - reduced <-> (R)-2,3-Dihydroxy-3-methylpentanoate + Nicotinamide adenine dinucleotide phosphate  (cytosol)
   Genes: ilvC [WP_005948445_1]

17. Dihydroxy-acid dehydratase (2,3-dihydroxy-3-methylpentanoate), EC 4.2.1.9
   (R)-2,3-Dihydroxy-3-methylpentanoate -> (S)-3-Methyl-2-oxopentanoate + H2O  (cytosol)
   Genes: ilvD [WP_005946164_1] or WP_081447149.1

Genes: ilvB, ilvN, BLHYD_RS03685, ilvD, WP_081447149.1, BLHYD_RS08670, BLHYD_RS02610, leuB, leuC, leuD, WP_040350577.1, ilvC, WP_005947909.1, ilvA

Subsystem: Valine, leucine, and isoleucine metabolism